# Fatty acid metabolism - Candidatus Brocadia sp. Ega_18-Q3-R5-49_MAXAC.112v2
KEGG pathway broc01212
Organism: Candidatus Brocadia sp. Ega_18-Q3-R5-49_MAXAC.112v2 (Prokaryotes > Bacteria > Planctomycetota > Brocadia)
The steps and any description are KEGG's general ones. This genome's genes are matched to them by orthology.
Class: Pathway map

Fatty acid biosynthesis, initiation (module M00082, complete in this genome):
1) Acetyl-CoA => Malonyl-CoA. ATP + Acetyl-CoA + HCO3- <=> ADP + Orthophosphate + Malonyl-CoA (R00742, EC 6.4.1.2). Catalysed by acetyl-CoA carboxylase, biotin carboxylase subunit: accC (IPI25_02745); acetyl-CoA carboxylase carboxyl transferase subunit alpha: IPI25_10045; acetyl-CoA carboxylase carboxyl transferase subunit beta: IPI25_13295; acetyl-CoA carboxylase biotin carboxyl carrier protein: accB (IPI25_02740).
2) Malonyl-CoA => Malonyl-[acyl-carrier protein]. Malonyl-CoA + Acyl-carrier protein <=> CoA + Malonyl-[acyl-carrier protein] (R01626, EC 2.3.1.39). Catalysed by [acyl-carrier-protein] S-malonyltransferase: fabD (IPI25_13590).
3) From the substrate of step 1: Acetyl-CoA => Acetyl-[acyl-carrier protein]. Reaction R01624. No gene is listed for this step.
4) Acetyl-[acyl-carrier protein] + Malonyl-[acyl-carrier protein] => Acetoacetyl-[acp]. Acetyl-[acyl-carrier protein] + Malonyl-[acyl-carrier protein] <=> Acetoacetyl-[acp] + CO2 + Acyl-carrier protein (R04355, EC 2.3.1.179). Catalysed by 3-oxoacyl-[acyl-carrier-protein] synthase II: IPI25_05780, IPI25_05790, IPI25_06785, IPI25_09220, IPI25_09225, fabF (IPI25_13580).
* Alternative to steps 3-4: Acetyl-CoA + Malonyl-[acyl-carrier protein] => Acetoacetyl-[acp]. Acetyl-CoA + Malonyl-[acyl-carrier protein] <=> Acetoacetyl-[acp] + CoA + CO2 (R10707, EC 2.3.1.180). Catalysed by 3-oxoacyl-[acyl-carrier-protein] synthase III: IPI25_13595.

Further reactions:
* Acetoacetyl-[acp] => (3R)-3-Hydroxybutanoyl-[acyl-carrier protein]. (3R)-3-Hydroxybutanoyl-[acyl-carrier protein] + NADP+ <=> Acetoacetyl-[acp] + NADPH + H+ (R04533, EC 1.1.1.100). Catalysed by 3-oxoacyl-[acyl-carrier protein] reductase: fabG (IPI25_04005).
* (3R)-3-Hydroxybutanoyl-[acyl-carrier protein] => But-2-enoyl-[acyl-carrier protein]. (3R)-3-Hydroxybutanoyl-[acyl-carrier protein] <=> But-2-enoyl-[acyl-carrier protein] + H2O (R04428, EC 4.2.1.59). Catalysed by 3-hydroxyacyl-[acyl-carrier-protein] dehydratase: IPI25_05745, fabZ (IPI25_05795).
* Butyryl-[acp] + Malonyl-[acyl-carrier protein] => 3-Oxohexanoyl-[acp]. Butyryl-[acp] + Malonyl-[acyl-carrier protein] <=> 3-Oxohexanoyl-[acp] + CO2 + Acyl-carrier protein (R04952, EC 2.3.1.179). Catalysed by 3-oxoacyl-[acyl-carrier-protein] synthase II: IPI25_05780, IPI25_05790, IPI25_06785, IPI25_09220, IPI25_09225, fabF.
* 3-Oxohexanoyl-[acp] => (3R)-3-Hydroxyhexanoyl-[acyl-carrier protein]. (3R)-3-Hydroxyhexanoyl-[acyl-carrier protein] + NADP+ <=> 3-Oxohexanoyl-[acp] + NADPH + H+ (R04953, EC 1.1.1.100). Catalysed by 3-oxoacyl-[acyl-carrier protein] reductase: fabG.
* (3R)-3-Hydroxyhexanoyl-[acyl-carrier protein] => trans-Hex-2-enoyl-[acp]. (3R)-3-Hydroxyhexanoyl-[acyl-carrier protein] <=> trans-Hex-2-enoyl-[acp] + H2O (R04954, EC 4.2.1.59). Catalysed by 3-hydroxyacyl-[acyl-carrier-protein] dehydratase: IPI25_05745, fabZ.
* Hexanoyl-[acp] + Malonyl-[acyl-carrier protein] => 3-Oxooctanoyl-[acp]. Hexanoyl-[acp] + Malonyl-[acyl-carrier protein] <=> 3-Oxooctanoyl-[acp] + CO2 + Acyl-carrier protein (R04957, EC 2.3.1.179). Catalysed by 3-oxoacyl-[acyl-carrier-protein] synthase II: IPI25_05780, IPI25_05790, IPI25_06785, IPI25_09220, IPI25_09225, fabF.
* 3-Oxooctanoyl-[acp] => (3R)-3-Hydroxyoctanoyl-[acyl-carrier protein]. (3R)-3-Hydroxyoctanoyl-[acyl-carrier protein] + NADP+ <=> 3-Oxooctanoyl-[acp] + NADPH + H+ (R04536, EC 1.1.1.100). Catalysed by 3-oxoacyl-[acyl-carrier protein] reductase: fabG.
* (3R)-3-Hydroxyoctanoyl-[acyl-carrier protein] => trans-Oct-2-enoyl-[acp]. (3R)-3-Hydroxyoctanoyl-[acyl-carrier protein] <=> trans-Oct-2-enoyl-[acp] + H2O (R04537, EC 4.2.1.59). Catalysed by 3-hydroxyacyl-[acyl-carrier-protein] dehydratase: IPI25_05745, fabZ.
* Octanoyl-[acp] + Malonyl-[acyl-carrier protein] => 3-Oxodecanoyl-[acp]. Octanoyl-[acp] + Malonyl-[acyl-carrier protein] <=> 3-Oxodecanoyl-[acp] + CO2 + Acyl-carrier protein (R04960, EC 2.3.1.179). Catalysed by 3-oxoacyl-[acyl-carrier-protein] synthase II: IPI25_05780, IPI25_05790, IPI25_06785, IPI25_09220, IPI25_09225, fabF.
* 3-Oxodecanoyl-[acp] => (3R)-3-Hydroxydecanoyl-[acyl-carrier protein]. (3R)-3-Hydroxydecanoyl-[acyl-carrier protein] + NADP+ <=> 3-Oxodecanoyl-[acp] + NADPH (R04534, EC 1.1.1.100). Catalysed by 3-oxoacyl-[acyl-carrier protein] reductase: fabG.
* (3R)-3-Hydroxydecanoyl-[acyl-carrier protein] => trans-Dec-2-enoyl-[acp]. (3R)-3-Hydroxydecanoyl-[acyl-carrier protein] <=> trans-Dec-2-enoyl-[acp] + H2O (R04535, EC 4.2.1.59). Catalysed by 3-hydroxyacyl-[acyl-carrier-protein] dehydratase: IPI25_05745, fabZ.
* Decanoyl-[acp] + Malonyl-[acyl-carrier protein] => 3-Oxododecanoyl-[acp]. Decanoyl-[acp] + Malonyl-[acyl-carrier protein] <=> 3-Oxododecanoyl-[acp] + CO2 + Acyl-carrier protein (R04963, EC 2.3.1.179). Catalysed by 3-oxoacyl-[acyl-carrier-protein] synthase II: IPI25_05780, IPI25_05790, IPI25_06785, IPI25_09220, IPI25_09225, fabF.
* 3-Oxododecanoyl-[acp] => (3R)-3-Hydroxydodecanoyl-[acyl-carrier protein]. (3R)-3-Hydroxydodecanoyl-[acyl-carrier protein] + NADP+ <=> 3-Oxododecanoyl-[acp] + NADPH + H+ (R04964, EC 1.1.1.100). Catalysed by 3-oxoacyl-[acyl-carrier protein] reductase: fabG.
* (3R)-3-Hydroxydodecanoyl-[acyl-carrier protein] => trans-Dodec-2-enoyl-[acp]. (3R)-3-Hydroxydodecanoyl-[acyl-carrier protein] <=> trans-Dodec-2-enoyl-[acp] + H2O (R04965, EC 4.2.1.59). Catalysed by 3-hydroxyacyl-[acyl-carrier-protein] dehydratase: IPI25_05745, fabZ.
* Dodecanoyl-[acyl-carrier protein] + Malonyl-[acyl-carrier protein] => 3-Oxotetradecanoyl-[acp]. Dodecanoyl-[acyl-carrier protein] + Malonyl-[acyl-carrier protein] <=> 3-Oxotetradecanoyl-[acp] + CO2 + Acyl-carrier protein (R04726, EC 2.3.1.179). Catalysed by 3-oxoacyl-[acyl-carrier-protein] synthase II: IPI25_05780, IPI25_05790, IPI25_06785, IPI25_09220, IPI25_09225, fabF.
* 3-Oxotetradecanoyl-[acp] => (3R)-3-Hydroxytetradecanoyl-[acyl-carrier protein]. (3R)-3-Hydroxytetradecanoyl-[acyl-carrier protein] + NADP+ <=> 3-Oxotetradecanoyl-[acp] + NADPH + H+ (R04566, EC 1.1.1.100). Catalysed by 3-oxoacyl-[acyl-carrier protein] reductase: fabG.
* (3R)-3-Hydroxytetradecanoyl-[acyl-carrier protein] => trans-Tetradec-2-enoyl-[acp]. (3R)-3-Hydroxytetradecanoyl-[acyl-carrier protein] <=> trans-Tetradec-2-enoyl-[acp] + H2O (R04568, EC 4.2.1.59). Catalysed by 3-hydroxyacyl-[acyl-carrier-protein] dehydratase: IPI25_05745, fabZ.
* Tetradecanoyl-[acp] + Malonyl-[acyl-carrier protein] => 3-Oxohexadecanoyl-[acp]. Tetradecanoyl-[acp] + Malonyl-[acyl-carrier protein] <=> 3-Oxohexadecanoyl-[acp] + CO2 + Acyl-carrier protein (R04968, EC 2.3.1.179). Catalysed by 3-oxoacyl-[acyl-carrier-protein] synthase II: IPI25_05780, IPI25_05790, IPI25_06785, IPI25_09220, IPI25_09225, fabF.
* 3-Oxohexadecanoyl-[acp] => (3R)-3-Hydroxypalmitoyl-[acyl-carrier protein]. (3R)-3-Hydroxypalmitoyl-[acyl-carrier protein] + NADP+ <=> 3-Oxohexadecanoyl-[acp] + NADPH + H+ (R04543, EC 1.1.1.100). Catalysed by 3-oxoacyl-[acyl-carrier protein] reductase: fabG.
* (3R)-3-Hydroxypalmitoyl-[acyl-carrier protein] => trans-Hexadec-2-enoyl-[acp]. (3R)-3-Hydroxypalmitoyl-[acyl-carrier protein] <=> trans-Hexadec-2-enoyl-[acp] + H2O (R04544, EC 4.2.1.59). Catalysed by 3-hydroxyacyl-[acyl-carrier-protein] dehydratase: IPI25_05745, fabZ.
* Hexadecanoic acid => Palmitoyl-CoA. ATP + Hexadecanoic acid + CoA <=> AMP + Palmitoyl-CoA + Diphosphate (R01280, EC 6.2.1.3). Catalysed by long-chain-fatty-acid---CoA ligase: IPI25_12990.
* Hexadecanoyl-[acp] => 3-Oxostearoyl-[acp]. Hexadecanoyl-[acp] + Malonyl-[acyl-carrier protein] <=> 3-Oxostearoyl-[acp] + Acyl-carrier protein + CO2 (R07762, EC 2.3.1.179). Catalysed by 3-oxoacyl-[acyl-carrier-protein] synthase II: IPI25_05780, IPI25_05790, IPI25_06785, IPI25_09220, IPI25_09225, fabF.
* 3-Oxostearoyl-[acp] => (3R)-3-Hydroxyoctadecanoyl-[acyl-carrier protein]. 3-Oxostearoyl-[acp] + NADPH + H+ <=> (3R)-3-Hydroxyoctadecanoyl-[acyl-carrier protein] + NADP+ (R07763, EC 1.1.1.100). Catalysed by 3-oxoacyl-[acyl-carrier protein] reductase: fabG.
* (3R)-3-Hydroxyoctadecanoyl-[acyl-carrier protein] => (2E)-Octadecenoyl-[acp]. (3R)-3-Hydroxyoctadecanoyl-[acyl-carrier protein] <=> (2E)-Octadecenoyl-[acp] + H2O (R07764, EC 2.3.1.-, 4.2.1.-). Catalysed by 3-hydroxyacyl-[acyl-carrier-protein] dehydratase: IPI25_05745, fabZ.

Modules complete in this genome:
* beta-Oxidation, acyl-CoA synthesis (M00086)
* Fatty acid biosynthesis, initiation (M00082)
